One subsystem of AGORA2 Acinetobacter baumannii ABNIH16, a genome-scale metabolic model of Acinetobacter baumannii ABNIH16, version 2.01: 12 reactions and 23 genes.

reaction | equation | compartment | EC | gene rule | PMID
Acetyl-CoA:acetoacetyl-CoA transferase, reversible | Acetoacetyl-CoA + Acetate <=> Acetoacetate + Acetyl-CoA | cytosol | 2.8.3.8 | unknown gene and ABNIH16_RS39960 | -
acetoin dehydrogenase complex | (R)-Acetoin + Coenzyme A + Nicotinamide adenine dinucleotide <=> Acetaldehyde + Acetyl-CoA + proton + Nicotinamide adenine dinucleotide - reduced | cytosol | 2.3.1.190 | ABNIH16_RS28590 and ABNIH16_RS28605 and ABNIH16_RS28600 and ABNIH16_RS28595 | -
Acetyl-CoA:butyrate-CoA transferase, reversible | Acetate + Butanoyl-CoA <=> Acetyl-CoA + Butyrate | cytosol | 2.8.3.8 | unknown gene and ABNIH16_RS39960 | -
acyl-CoA dehydrogenase (hexanoyl-CoA) | proton + trans-Hex-2-enoyl-CoA + Nicotinamide adenine dinucleotide - reduced <=> Hexanoyl-CoA (n-C6:0CoA) + Nicotinamide adenine dinucleotide | cytosol | 1.3.8.1 | ABNIH16_RS21275 or ABNIH16_RS39145 or ABNIH16_RS26780 or ABNIH16_RS25190 or ABNIH16_RS24460 or ABNIH16_RS24915 | -
R R butanediol dehydrogenase | R R 2 3 Butanediol + Nicotinamide adenine dinucleotide <=> (R)-Acetoin + proton + Nicotinamide adenine dinucleotide - reduced | cytosol | 1.1.1.4 | ABNIH16_RS28580 | -
Hydroxymethylglutaryl-CoA lyase | Hydroxymethylglutaryl-CoA => Acetoacetate + Acetyl-CoA | cytosol | 4.1.3.4 | ABNIH16_RS27690 | -
malate decarboxylating oxidoreductase (decarboxylating) | D-Malate + Nicotinamide adenine dinucleotide => Carbon dioxide + Nicotinamide adenine dinucleotide - reduced + Pyruvate | cytosol | 1.1.1.83 | ABNIH16_RS34230 and ABNIH16_RS34230 | -
acetoacetyl-CoA reductase reversible | Acetoacetyl-CoA + proton + Nicotinamide adenine dinucleotide phosphate - reduced => (S)-3-hydroxybutanoyl-CoA(4-) + Nicotinamide adenine dinucleotide phosphate | cytosol | - | ABNIH16_RS27620 | -
(S)-3-Hydroxybutanoyl-coa[c] 3-epimerase | (S)-3-hydroxybutanoyl-CoA(4-) <=> (R)-3-hydroxybutanoyl-CoA(4-) | cytosol | 5.1.2.3 | ABNIH16_RS26270 or ABNIH16_RS22115 | -
(S,S)-Butane-2,3-diol:NAD+ oxidoreductase | (S,S)-2,3-Butanediol + Nicotinamide adenine dinucleotide <=> (S)-Acetoin + proton + Nicotinamide adenine dinucleotide - reduced | cytosol | 1.1.1.76 | ABNIH16_RS28580 or ABNIH16_RS28585 | -
acyl-CoA dehydrogenase (butanoyl-CoA) | crotonoyl-CoA(4-) + proton + Nicotinamide adenine dinucleotide - reduced <=> Butanoyl-CoA + Nicotinamide adenine dinucleotide | cytosol | 1.3.8.1 | (ABNIH16_RS24460 or ABNIH16_RS26780 or ABNIH16_RS25190 or ABNIH16_RS24915 or ABNIH16_RS39145 or ABNIH16_RS21275) or (ABNIH16_RS27580 or ABNIH16_RS26820 or ABNIH16_RS27635 or ABNIH16_RS25520) | -
acyl-CoA dehydrogenase (butanoyl-CoA) | Butanoyl-CoA + Flavin adenine dinucleotide oxidized => crotonoyl-CoA(4-) + Flavin adenine dinucleotide reduced | cytosol | - | ABNIH16_RS27710 | -

Subsystem: Butanoate metabolism